One subsystem of LF_bin_27_pep (JianfengLiu1/Biohydrogen_GEMs_iMeta), a genome-scale metabolic model of an organism or community that the file does not name: 12 reactions and 8 genes.
The model file names no subsystems; reactions are grouped by the subsystem or pathway that their identifiers have in BiGG, VMH, KEGG or MetaCyc, so a group may be only a fragment of its pathway.

1. L hydroxyproline reductase  NADP, EC 1.5.1.12, 1.5.1.2
   L 1 Pyrroline 3 hydroxy 5 carboxylate + 2 H+ + Nicotinamide adenine dinucleotide phosphate - reduced ⇌ Trans 4 Hydroxy L proline + Nicotinamide adenine dinucleotide phosphate  (cytosol)
   Genes: LF_bin_27_GM001747

2. Ornithine carbamoyltransferase, EC 2.1.3.3
   Carbamoyl phosphate + Ornithine ⇌ L-Citrulline + H+ + Phosphate  (cytosol)
   Genes: LF_bin_27_GM000805

3. Ornithine Decarboxylase, EC 4.1.1.17
   H+ + Ornithine → CO2 + Putrescine  (cytosol)
   Genes: LF_bin_27_GM001770

4. Ornithine transaminase, EC 2.6.1.13
   2-Oxoglutarate + Ornithine ⇌ L-Glutamate 5-semialdehyde + L-Glutamate  (cytosol)
   Genes: LF_bin_27_GM000561

5. L-glutamate 5-semialdehyde dehydratase (spontaneous)
   L-Glutamate 5-semialdehyde → 1-Pyrroline-5-carboxylate + H2O + H+  (cytosol)
   Genes: none (spontaneous)

6. 1-pyrroline-5-carboxylate dehydrogenase, EC 1.2.1.88, 1.5.1.12
   1-Pyrroline-5-carboxylate + 2 H2O + Nicotinamide adenine dinucleotide → L-Glutamate + H+ + Nicotinamide adenine dinucleotide - reduced  (cytosol)
   Genes: LF_bin_27_GM001247

7. Glutamate 5-kinase, EC 2.7.2.11
   ATP + L-Glutamate → ADP + L-Glutamate 5-phosphate  (cytosol)
   Genes: LF_bin_27_GM001749

8. Glutamate-5-semialdehyde dehydrogenase, EC 1.2.1.41
   L-Glutamate 5-phosphate + H+ + Nicotinamide adenine dinucleotide phosphate - reduced → L-Glutamate 5-semialdehyde + Nicotinamide adenine dinucleotide phosphate + Phosphate  (cytosol)
   Genes: LF_bin_27_GM001748

9. Pyrroline-5-carboxylate reductase, EC 1.5.1.2
   1-Pyrroline-5-carboxylate + 2 H+ + Nicotinamide adenine dinucleotide phosphate - reduced → Nicotinamide adenine dinucleotide phosphate + L-Proline  (cytosol)
   Genes: LF_bin_27_GM001747

10. L-1-pyrroline-3-hydroxy-5-carboxylate dehydrogenase, EC 1.2.1.88, 1.5.1.12
   L 1 Pyrroline 3 hydroxy 5 carboxylate + 2 H2O + Nicotinamide adenine dinucleotide → L erythro 4 Hydroxyglutamate + H+ + Nicotinamide adenine dinucleotide - reduced  (cytosol)

11. L erythro 4 Hydroxyglutamate2 oxoglutarate aminotransferase, EC 2.6.1.23
   2-Oxoglutarate + L erythro 4 Hydroxyglutamate → 4 Hydroxy 2 oxoglutarate + L-Glutamate  (cytosol)
   Genes: LF_bin_27_GM000884

12. Argininosuccinate lyase, EC 4.3.2.1
   N(omega)-(L-Arginino)succinate ⇌ L-Arginine + Fumarate  (cytosol)

Genes: LF_bin_27_GM000884, LF_bin_27_GM001748, LF_bin_27_GM001749, LF_bin_27_GM001747, LF_bin_27_GM000805, LF_bin_27_GM001770, LF_bin_27_GM000561, LF_bin_27_GM001247

Subsystem: Arginine and proline metabolism